GCA_001314995.1 (dienerlab/2026_strain_course): L-alanine degradation I
Organism: an organism or community that the file does not name
6 reactions and 3 genes.

1. alanine racemase (rxn00283_c0), EC 5.1.1.10, 5.1.1.1
   L-Alanine ⇌ D-Alanine  (cytosol)
   Genes: CP012938_1_1405 or CP012938_1_4275 or CP012938_1_4319

2. glutamine racemase (rxn00417_c0), EC 5.1.1.10, 5.1.1.1
   L-Glutamine ⇌ D-Glutamine  (cytosol)
   Genes: CP012938_1_1405 or CP012938_1_4275 or CP012938_1_4319

3. serine racemase (rxn00425_c0), EC 5.1.1.10, 5.1.1.1
   L-Serine ⇌ D-Serine  (cytosol)
   Genes: CP012938_1_1405 or CP012938_1_4275 or CP012938_1_4319

4. ornithine racemase (rxn00472_c0), EC 5.1.1.10, 5.1.1.1
   Ornithine ⇌ D-Ornithine  (cytosol)
   Genes: CP012938_1_1405 or CP012938_1_4275 or CP012938_1_4319

5. 2-Amino-3-mercaptopropionic acid racemase (rxn00652_c0), EC 5.1.1.10, 5.1.1.1
   L-Cysteine ⇌ D-Cysteine  (cytosol)
   Genes: CP012938_1_1405 or CP012938_1_4275 or CP012938_1_4319

6. amino-acid racemase (rxn05955_c0), EC 5.1.1.10, 5.1.1.1
   L-Amino acid ⇌ D-Amino acid  (cytosol)
   Genes: CP012938_1_1405 or CP012938_1_4275 or CP012938_1_4319

Genes: CP012938_1_1405, CP012938_1_4275, CP012938_1_4319